GSMM_BcATCC14579_C6 (alexjouvett/GSMM_BcATCC14579_C6): Pyrimidine metabolism
Organism: an organism or community that the file does not name
5 reactions and 5 genes.
The model file names no subsystems; reactions are grouped by the subsystem or pathway that their identifiers have in BiGG, VMH, KEGG or MetaCyc, so a group may be only a fragment of its pathway.

reaction | equation | compartment | EC | gene rule | PMID
DCMP deaminase | DCMP + H+ + H2O ⇌ DUMP + Ammonium | cytosol | 3.5.4.12 | G_WP_011110385_1 | -
Pyrimidine-nucleoside phosphorylase (cytosine) | Cytosine + Alpha-D-Ribose 1-phosphate → Cytidine + Phosphate | cytosol | 2.4.2.2 | G_WP_001243069_1 or G_WP_011110005_1 | -
ITP:cytidine 5'-phosphotransferase | Cytidine + ITP → CMP + H+ + IDP | cytosol | 2.7.1.48 | G_WP_000537078_1 | -
Pyruvate kinase(5) | H+ + IDP + Phosphoenolpyruvate → ITP + Pyruvate | cytosol | 2.7.1.40 | G_WP_000151079_1 | -
Uridine kinase (ITP:Uridine) | ITP + Uridine → H+ + IDP + UMP | cytosol | 2.7.1.48 | G_WP_000537078_1 | -